Path2Models BMID000000141333: Biosynthesis of unsaturated fatty acids
Organism: Buchnera aphidicola subsp. Schizaphis graminum (strain Sg)
6 reactions and 5 genes.
The model assigns no subsystems; reactions are grouped by the KEGG pathway of their KEGG reaction, so a group may be only a fragment of its pathway. Arrows are two-way because the pipeline did not curate directions.

1. R07765 (MNXR1839_i), EC 1.3.1.93
   H(+) + NADH(2-) + (2E)-Octadecenoyl-[acp] <-> Octadecanoyl-[acyl-carrier protein] + NAD(+)  (intracellular)
   Genes: BUSG_RS01350

2. R07764 (MNXR148_i), EC 4.2.1.134
   H2O + (2E)-Octadecenoyl-[acp] <-> 3-Hydroxyoctadecanoyl-[acp]  (intracellular)
   Genes: fabZ

3. R07763 (MNXR192_i), EC 1.1.1.100
   H(+) + 3-Oxostearoyl-[acp] + NADPH <-> 3-Hydroxyoctadecanoyl-[acp] + NADP(+)  (intracellular)
   Genes: fabG

4. R07759 (MNXR60504_i), EC 1.1.1.-, 1.1.1.211, 1.1.1.330
   H(+) + 3-oxooctadecanoyl-CoA(4-) + NADPH <-> 3-hydroxyoctadecanoyl-CoA(4-) + NADP(+)  (intracellular)
   Genes: fabG

5. R07762 (MNXR36453_i), EC 2.3.1.179, 2.3.1.199, 2.3.1.41
   CO(2) + 3-Oxostearoyl-[acp] + holo-[acyl-carrier protein] <-> carboxyacetyl-[acyl-carrier protein] + palmitoyl-[acyl-carrier protein]  (intracellular)
   Genes: BUSG_RS00460

6. Palmitoyl-CoA hydrolase (MNXR1988_i), EC 3.1.2.2, 3.1.2.22
   H2O + palmitoyl-CoA <-> H(+) + palmitate + CoA  (intracellular)
   Genes: yciA

Genes: BUSG_RS01350, fabZ, fabG, BUSG_RS00460, yciA